One subsystem of AGORA2 Klebsiella pneumoniae subsp pneumoniae KPNIH4, a genome-scale metabolic model of Klebsiella pneumoniae subsp pneumoniae KPNIH4, version 2.01: 20 reactions and 33 genes.
Reactions are grouped by the subsystem they have in other AGORA2 strains.

1. acetyl-CoA C-acyltransferase (butanoyl-CoA) (r), EC 2.3.1.16
   Acetyl-CoA + Butanoyl-CoA ⇌ 3-Oxohexanoyl-CoA + CoA  (cytoplasm)
   Genes: KPNIH4_RS23295 or KPNIH4_RS06715 or KPNIH4_RS10365 or KPNIH4_RS17030 or KPNIH4_RS27470 or WP_004151639.1 or WP_004152058.1 or KPNIH4_RS27470 or KPNIH4_RS17030 or KPNIH4_RS23295 or WP_004151578.1 or WP_004151182.1 or WP_002913358.1 or WP_004151558.1 or KPNIH4_RS22135 or KPNIH4_RS06715 or KPNIH4_RS10365 or WP_002916052.1

2. acetyl-CoA C-acyltransferase (hexanoyl-CoA) (r), EC 2.3.1.16
   Acetyl-CoA + Hexanoyl-CoA (n-C6:0CoA) ⇌ 3-Oxooctanoyl-CoA + CoA  (cytoplasm)
   Genes: KPNIH4_RS06715 or KPNIH4_RS17030 or KPNIH4_RS10365 or KPNIH4_RS27470 or KPNIH4_RS23295 or WP_004151639.1

3. acetyl-CoA C-acyltransferase (octanoyl-CoA) (r), EC 2.3.1.16
   Acetyl-CoA + Octanoyl-CoA (n-C8:0CoA) ⇌ 3-Oxodecanoyl-CoA + CoA  (cytoplasm)
   Genes: WP_004151639.1 or KPNIH4_RS23295 or KPNIH4_RS06715 or KPNIH4_RS17030 or KPNIH4_RS10365 or KPNIH4_RS27470

4. acetyl-CoA C-acyltransferase (decanoyl-CoA) (r), EC 2.3.1.16
   Acetyl-CoA + Decanoyl-CoA (n-C10:0CoA) ⇌ 3-Oxododecanoyl-CoA + CoA  (cytoplasm)
   Genes: WP_004151639.1 or KPNIH4_RS23295 or KPNIH4_RS27470 or KPNIH4_RS17030 or KPNIH4_RS06715 or KPNIH4_RS10365

5. acetyl-CoA C-acyltransferase (dodecanoyl-CoA) (r), EC 2.3.1.16
   Acetyl-CoA + Dodecanoyl-CoA (n-C12:0CoA) ⇌ 3-Oxotetradecanoyl-CoA + CoA  (cytoplasm)
   Genes: KPNIH4_RS23295 or KPNIH4_RS06715 or KPNIH4_RS17030 or KPNIH4_RS10365 or KPNIH4_RS27470 or WP_004151639.1

6. acetyl-CoA C-acyltransferase (tetradecanoyl-CoA) (r), EC 2.3.1.16
   Acetyl-CoA + Tetradecanoyl-CoA (n-C14:0CoA) ⇌ 3-oxopalmitoyl-CoA(4-) + CoA  (cytoplasm)
   Genes: KPNIH4_RS27470 or KPNIH4_RS10365 or KPNIH4_RS06715 or KPNIH4_RS17030 or KPNIH4_RS23295 or WP_004151639.1

7. O-Acylcarnitine acylhydrolase
   H2O + O-Acylcarnitine ⇌ R total + L-Carnitine + H+  (cytoplasm)
   Genes: WP_002895166.1 or KPNIH4_RS04685 or WP_002886900.1

8. Acylcoa Hydrolase, Cis, Cis-11, 14-Eicosadienoyl Coenzyme A
   cis,cis-11,14-eicosadienoyl-CoA + H2O → CoA + Cis,Cis-11,14-Eicosadienoic Acid + H+  (cytoplasm)
   Genes: WP_004151123.1 or KPNIH4_RS26815

9. (13Z,16Z)-Docosadi-13,16-enoyl-CoA hydrolase
   (13Z,16Z)-Docosadi-13,16-enoyl-CoA + H2O ⇌ CoA + 13,16-Docosadienoic acid + 2 H+  (cytoplasm)
   Genes: WP_004151123.1 or KPNIH4_RS26815

10. fatty-acyl-ACP hydrolase, EC 3.1.2.21
   H2O + Octanoyl-ACP (n-C8:0ACP) → acyl carrier protein + H+ + octanoate (n-C8:0)  (cytoplasm)
   Genes: WP_004151123.1 or KPNIH4_RS26815

11. Acetyl Coenzyme A Acp Transacylase, EC 2.3.1.38
   acyl carrier protein + Acetyl-CoA ⇌ Acetyl-ACP + CoA  (cytoplasm)
   Genes: KPNIH4_RS13520 and (KPNIH4_RS11535 or KPNIH4_RS13540)

12. fatty-acyl-ACP hydrolase
   Decanoyl-ACP (n-C10:0ACP) + H2O ⇌ acyl carrier protein + caprate + H+  (cytoplasm)
   Genes: WP_004151123.1 or KPNIH4_RS26815

13. Malonyl Coenzyme A-Acp Transacylase, EC 2.3.1.85
   acyl carrier protein + Malonyl-CoA ⇌ CoA + Malonyl-[acyl-carrier protein]  (cytoplasm)
   Genes: KPNIH4_RS13525 or WP_002899289.1 or KPNIH4_RS21750

14. (3S)-3-Hydroxyacyl-CoA:NAD+ oxidoreductase
   (S)-3-Hydroxyacyl-CoA + NAD+ ⇌ 3-Oxoacyl-CoA + H+ + NADH  (cytoplasm)
   Genes: KPNIH4_RS27465 or KPNIH4_RS06710 or KPNIH4_RS23290 or WP_071526697.1

15. (S)-3-Hydroxybutanoyl-CoA:NADP+ oxidoreductase
   3-Hydroxybutanoyl-CoA + NADP+ ⇌ Acetoacetyl-CoA + 2 H+ + NADPH  (cytoplasm)
   Genes: KPNIH4_RS23290 or WP_004151181.1

16. Palmitoyl Coenzyme A Hydrolase, EC 3.1.2.2
   clupanodonyl CoA + H2O → clupanodonic acid + CoA + H+  (cytoplasm)
   Genes: KPNIH4_RS26815 or WP_004151123.1

17. Palmitoyl Coenzyme A Hydrolase, EC 3.1.2.2
   11Z,14Z,17Z-Eicosatrienoyl Coenzyme A + H2O → 11,14,17-Eicosatrienoic acid + CoA + H+  (cytoplasm)
   Genes: WP_004151123.1 or KPNIH4_RS26815

18. Palmitoyl Coenzyme A Hydrolase, EC 3.1.2.2
   adrenyl coenzyme A + H2O → adrenic acid + CoA + H+  (cytoplasm)
   Genes: WP_004151123.1 or KPNIH4_RS26815

19. (9S,10S)-10-hydroxy-9-(phosphonooxy)octadecanoate phosphohydrolase
   H2O + (9S,10S)-10-Hydroxy-9-(phosphonooxy)octadecanoate ⇌ (9S,10S)-9,10-Dihydroxyoctadecanoate + H+ + phosphate  (cytoplasm)
   Genes: WP_004151656.1

20. Palmitoyl-CoA:retinol O-acyltransferase
   O2 + Palmitoyl-CoA (n-C16:0CoA) + All-trans-Retinol → Retinyl Palmitate + CoA + H2O  (cytoplasm)
   Genes: WP_002913196.1 or KPNIH4_RS27290 or WP_002913722.1

Subsystem: Fatty acid oxidation